One subsystem of Path2Models BMID000000142204, a genome-scale metabolic model of Streptomyces venezuelae (strain ATCC 10712 / CBS 650.69 / DSM 40230 / JCM 4526 / NBRC 13096 / PD 04745): 23 reactions and 49 genes.
The model assigns no subsystems; reactions are grouped by the KEGG pathway of their KEGG reaction, so a group may be only a fragment of its pathway. Arrows are two-way because the pipeline did not curate directions.

1. Acetyl-CoA:acetyl-CoA C-acetyltransferase, EC 2.3.1.16, 2.3.1.9
   CoA + acetoacetyl-CoA(4-) ⇌ 2 acetyl-CoA(4-)  (intracellular)
   Genes: SVEN_0276 or SVEN_1664 or SVEN_2046 or SVEN_2833 or SVEN_5050 or SVEN_6412
   KEGG R00238

2. (S)-3-hydroxy-3-methylglutaryl-CoA acetoacetate-lyase (acetyl-CoA-forming), EC 4.1.3.4
   acetoacetate + acetyl-CoA(4-) ⇌ (3S)-3-hydroxy-3-methylglutaryl-CoA(5-)  (intracellular)
   Genes: SVEN_2567
   KEGG R01360

3. 3-Methylcrotonoyl-CoA:carbon-dioxide ligase (ADP-forming), EC 6.4.1.4
   H(+) + ADP + phosphate + 3-methylglutaconyl-CoA ⇌ ATP + 3-methylbut-2-enoyl-CoA + bicarbonate  (intracellular)
   Genes: SVEN_2565
   KEGG R04138

4. Propanoyl-CoA:carbon-dioxide ligase (ADP-forming), EC 6.4.1.3
   H(+) + (S)-methylmalonyl-CoA(5-) + ADP + phosphate ⇌ ATP + bicarbonate + propionyl-CoA(4-)  (intracellular)
   Genes: SVEN_4194 or SVEN_4598
   KEGG R01859

5. (S)-Methylmalonate semialdehyde:NAD+ oxidoreductase (CoA-propanoylating), EC 1.2.1.27
   CoA + NAD(+) + (S)-methylmalonate semialdehyde ⇌ NADH(2-) + CO(2) + propionyl-CoA(4-)  (intracellular)
   Genes: SVEN_2523 or SVEN_5572
   KEGG R00935

6. R07603, EC 1.2.4.4
   2 H(+) + (S)-3-methyl-2-oxovalerate + Thiamine diphosphate ⇌ CO(2) + 2-Methyl-1-hydroxybutyl-TPP  (intracellular)
   Genes: SVEN_1842 or SVEN_3731 or SVEN_4588 or SVEN_6884
   KEGG R07603

7. R07604, EC 1.2.4.4
   H(+) + [Dihydrolipoyllysine-residue (2-methylpropanoyl)transferase] S-(2-methylbutanoyl)dihydrolipoyllysine + Thiamine diphosphate ⇌ 2-Methyl-1-hydroxybutyl-TPP + Enzyme N6-(lipoyl)lysine  (intracellular)
   Genes: SVEN_1842 or SVEN_3731 or SVEN_4588 or SVEN_6884
   KEGG R07604

8. enzyme N6-(dihydrolipoyl)lysine:NAD+ oxidoreductase, EC 1.8.1.4
   H(+) + NADH(2-) + Enzyme N6-(lipoyl)lysine ⇌ dihydrolipoylprotein + NAD(+)  (intracellular)
   Genes: SVEN_1842 or SVEN_3731 or SVEN_4588 or SVEN_6884 or SVEN_1843 or SVEN_4303 or SVEN_4304 or SVEN_4966 or SVEN_1845 or SVEN_2185 or SVEN_3585 or SVEN_3586 or SVEN_3587 or SVEN_3603 or SVEN_3604 or SVEN_3605
   KEGG R07618

9. (S)-2-methylbutanoyl-CoA:enzyme N6-(dihydrolipoyl)lysine S-(2-methylbutanoyl)transferase, EC 2.3.1.168
   dihydrolipoylprotein + 2-methylbutanoyl-CoA ⇌ CoA + [Dihydrolipoyllysine-residue (2-methylpropanoyl)transferase] S-(2-methylbutanoyl)dihydrolipoyllysine  (intracellular)
   Genes: SVEN_1842 or SVEN_3731 or SVEN_4588 or SVEN_6884
   KEGG R03174

10. 3-Hydroxy-2-methylpropanoate:NAD+ oxidoreductase, EC 1.1.1.31, 1.1.1.35
   3-hydroxy-2-isobutyrate + NAD(+) ⇌ H(+) + NADH(2-) + (S)-methylmalonate semialdehyde  (intracellular)
   Genes: SVEN_6413
   KEGG R05066

11. L-3-amino-isobutanoate:2-oxoglutarate aminotransferase, EC 2.6.1.22
   2-oxoglutarate + (S)-3-aminoisobutyric acid zwitterion ⇌ L-glutamate + (S)-methylmalonate semialdehyde  (intracellular)
   Genes: SVEN_5339
   KEGG R04188

12. L-Valine:2-oxoglutarate aminotransferase, EC 2.6.1.42, 2.6.1.6
   3-methyl-2-oxobutanoate + L-glutamate ⇌ L-valine zwitterion + 2-oxoglutarate  (intracellular)
   Genes: SVEN_1146 or SVEN_5206 or SVEN_7033 or SVEN_1613 or SVEN_3844 or SVEN_4664
   KEGG R01214

13. L-Isoleucine:2-oxoglutarate aminotransferase, EC 2.6.1.42, 2.6.1.67
   2-oxoglutarate + L-isoleucine zwitterion ⇌ (S)-3-methyl-2-oxovalerate + L-glutamate  (intracellular)
   Genes: SVEN_1146 or SVEN_5206 or SVEN_7033
   KEGG R02199

14. L-Isoleucine:oxygen oxidoreductase (deaminating), EC 1.4.3.2
   H2O + L-isoleucine zwitterion + dioxygen ⇌ NH4(+) + hydrogen peroxide + (S)-3-methyl-2-oxovalerate  (intracellular)
   Genes: SVEN_1146 or SVEN_5206 or SVEN_7033
   KEGG R02197

15. L-Valine:NAD+ oxidoreductase(deaminating), EC 1.4.1.23, 1.4.1.9
   H(+) + NADH(2-) + NH4(+) + 3-methyl-2-oxobutanoate ⇌ L-valine zwitterion + H2O + NAD(+)  (intracellular)
   Genes: SVEN_3844 or SVEN_1146 or SVEN_1613 or SVEN_4664 or SVEN_5206 or SVEN_7033
   KEGG R01434

16. (2S,3S)-3-hydroxy-2-methylbutanoyl-CoA:NAD+ oxidoreductase, EC 1.1.1.178, 1.1.1.35
   H(+) + NADH(2-) + 2-methylacetoacetyl-CoA(4-) ⇌ (2S,3S)-3-hydroxy-2-methylbutanoyl-CoA(4-) + NAD(+)  (intracellular)
   Genes: SVEN_6413
   KEGG R04203

17. (2S,3S)-3-Hydroxy-2-methylbutanoyl-CoA hydro-liase, EC 4.2.1.17
   H2O + 2-methylbut-2-enoyl-CoA ⇌ (2S,3S)-3-hydroxy-2-methylbutanoyl-CoA(4-)  (intracellular)
   Genes: SVEN_0030 or SVEN_0204 or SVEN_0279 or SVEN_1657 or SVEN_4200 or SVEN_5574 or SVEN_5576 or SVEN_6413
   KEGG R04204

18. L-leucine:NAD+ oxidoreductase (deaminating), EC 1.4.1.9
   H(+) + NADH(2-) + NH4(+) + 4-methyl-2-oxopentanoate ⇌ L-leucine zwitterion + H2O + NAD(+)  (intracellular)
   Genes: SVEN_1146 or SVEN_5206 or SVEN_7033
   KEGG R01088

19. L-Leucine:2-oxoglutarate aminotransferase, EC 2.6.1.42, 2.6.1.6, 2.6.1.67
   4-methyl-2-oxopentanoate + L-glutamate ⇌ L-leucine zwitterion + 2-oxoglutarate  (intracellular)
   Genes: SVEN_1146 or SVEN_5206 or SVEN_7033
   KEGG R01090

20. 3-Hydroxyisopentyl-CoA hydro-lyase, EC 4.2.1.17
   H2O + 3-methylbut-2-enoyl-CoA ⇌ 3-hydroxyisovaleryl-CoA  (intracellular)
   Genes: SVEN_0030 or SVEN_0204 or SVEN_0279 or SVEN_1657 or SVEN_4200 or SVEN_5574 or SVEN_5576 or SVEN_6413
   KEGG R04137

21. (R)-Methylmalonyl-CoA CoA-carbonylmutase, EC 5.4.99.2
   succinyl-CoA(5-) ⇌ (R)-methylmalonyl-CoA(5-)  (intracellular)
   Genes: SVEN_4477 or SVEN_4543 or SVEN_5069 or SVEN_6577 or SVEN_6578
   KEGG R00833

22. Methylmalonyl-CoA epimerase, EC 5.1.99.1
   (R)-methylmalonyl-CoA(5-) ⇌ (S)-methylmalonyl-CoA(5-)  (intracellular)
   Genes: SVEN_5049
   KEGG R02765

23. (S)-3-Hydroxyisobutyryl-CoA hydro-lyase, EC 4.2.1.17
   H2O + methacrylyl-CoA ⇌ (S)-3-hydroxyisobutyryl-CoA  (intracellular)
   Genes: SVEN_0030 or SVEN_0204 or SVEN_0279 or SVEN_1657 or SVEN_4200 or SVEN_5574 or SVEN_5576 or SVEN_6413
   KEGG R04224

Subsystem: Valine, leucine and isoleucine degradation